A KEGG organism pathway
Organism: Paenibacillus mucilaginosus 3016 (Prokaryotes > Bacteria > Bacilli > Paenibacillus)
Genes are placed on KEGG's reference pathway by orthology. The organism may not use every step.

Reaction sequence 1
Step 1: L-Arginine => Agmatine. L-Arginine <=> Agmatine + CO2 (R00566, EC 4.1.1.19). Catalysed by arginine decarboxylase: PM3016_5333.
Step 2: Agmatine => Putrescine. Agmatine + H2O <=> Putrescine + Urea (R01157, EC 3.5.3.11). Catalysed by agmatinase: PM3016_7005, PM3016_7190.
Step 3: New starting compound: S-Adenosyl-L-methionine => S-Adenosylmethioninamine. S-Adenosyl-L-methionine + H+ <=> S-Adenosylmethioninamine + CO2 (R00178, EC 4.1.1.50). Catalysed by S-adenosylmethionine decarboxylase: PM3016_4743, PM3016_6086.
Step 4: S-Adenosylmethioninamine + Putrescine => Spermidine. S-Adenosylmethioninamine + Putrescine <=> 5'-Methylthioadenosine + Spermidine (R01920, EC 2.5.1.16). Catalysed by spermidine synthase: PM3016_2555, PM3016_7191.

Reaction sequence 2
Step 1: L-Ornithine <=> L-Glutamate 5-semialdehyde. L-Ornithine + 2-Oxoglutarate <=> L-Glutamate 5-semialdehyde + L-Glutamate (R00667, EC 2.6.1.13). Catalysed by ornithine--oxo-acid transaminase: PM3016_5858.
Step 2: L-Glutamate 5-semialdehyde <=> (S)-1-Pyrroline-5-carboxylate. L-Glutamate 5-semialdehyde <=> (S)-1-Pyrroline-5-carboxylate + H2O (R03314). Non-enzymatic.
Step 3: (S)-1-Pyrroline-5-carboxylate <=> L-Proline. L-Proline + NAD+ <=> (S)-1-Pyrroline-5-carboxylate + NADH + H+ (R01248, EC 1.5.1.2). Catalysed by pyrroline-5-carboxylate reductase: PM3016_5396. Alternatively: L-Proline + NADP+ <=> (S)-1-Pyrroline-5-carboxylate + NADPH + H+ (R01251, EC 1.5.1.2). Catalysed by pyrroline-5-carboxylate reductase: PM3016_5396.
Step 4: L-Proline => (S)-1-Pyrroline-5-carboxylate. L-Proline + Quinone <=> (S)-1-Pyrroline-5-carboxylate + Hydroquinone (R01253, EC 1.5.5.2). Catalysed by proline dehydrogenase: PM3016_7293.

Reaction sequence 3
Step 1: L-Glutamate => L-Glutamyl 5-phosphate. ATP + L-Glutamate <=> ADP + L-Glutamyl 5-phosphate (R00239, EC 2.7.2.11). Catalysed by glutamate 5-kinase: PM3016_5393.
Step 2: L-Glutamyl 5-phosphate => L-Glutamate 5-semialdehyde. L-Glutamate 5-semialdehyde + Orthophosphate + NADP+ <=> L-Glutamyl 5-phosphate + NADPH + H+ (R03313, EC 1.2.1.41). Catalysed by glutamate-5-semialdehyde dehydrogenase: PM3016_5394.
Step 3: L-Glutamate 5-semialdehyde <=> (S)-1-Pyrroline-5-carboxylate. L-Glutamate 5-semialdehyde <=> (S)-1-Pyrroline-5-carboxylate + H2O (R03314). Non-enzymatic.
Step 4: (S)-1-Pyrroline-5-carboxylate <=> L-Proline. Reaction R01251 (PM3016_5396), as in step 3 of reaction sequence 2.

Further reactions
- N4-Acetylaminobutanal => 4-Acetamidobutanoate. N4-Acetylaminobutanal + NAD+ + H2O <=> 4-Acetamidobutanoate + NADH + H+ (R05050, EC 1.2.1.3). Catalysed by aldehyde dehydrogenase (NAD+): PM3016_1303, PM3016_2846.
- L-Glutamate 5-semialdehyde => L-Glutamate. L-Glutamate 5-semialdehyde + NADP+ + H2O <=> L-Glutamate + NADPH + H+ (R13148, EC 1.2.1.88). Catalysed by 1-pyrroline-5-carboxylate dehydrogenase: PM3016_7292.
- L-Arginine => L-Ornithine. L-Arginine + H2O <=> L-Ornithine + Urea (R00551, EC 3.5.3.1). Catalysed by arginase: PM3016_5340, PM3016_5850, PM3016_5851.
- 4-Guanidinobutanamide => 4-Guanidinobutanoate. 4-Guanidinobutanamide + H2O <=> 4-Guanidinobutanoate + Ammonia (R03180, EC 3.5.1.4). Catalysed by amidase: PM3016_2464, PM3016_3614, PM3016_6744.
- 4-Aminobutyraldehyde => 4-Aminobutanoate. 4-Aminobutyraldehyde + NADP+ + H2O <=> 4-Aminobutanoate + NADPH + H+ (R01986, EC 1.2.1.3). Catalysed by aldehyde dehydrogenase (NAD+): PM3016_1303, PM3016_2846.
- 4-Aminobutyraldehyde => 4-Aminobutanoate. 4-Aminobutyraldehyde + NAD+ + H2O <=> 4-Aminobutanoate + NADH + H+ (R02549, EC 1.2.1.3). Catalysed by aldehyde dehydrogenase (NAD+): PM3016_1303, PM3016_2846.
- Putrescine => N-Acetylputrescine. Acetyl-CoA + Putrescine <=> CoA + N-Acetylputrescine (R01154, EC 2.3.1.57). Catalysed by diamine N-acetyltransferase: PM3016_4555.
- Putrescine => 4-Aminobutyraldehyde. Putrescine + 2-Oxoglutarate <=> 4-Aminobutyraldehyde + L-Glutamate (R01155, EC 2.6.1.82). Catalysed by putrescine aminotransferase: PM3016_6993.
- Creatinine <=> Creatine. Creatinine + H2O <=> Creatine (R01884, EC 3.5.2.10). Catalysed by creatinine amidohydrolase: PM3016_2028, PM3016_3847.
- Creatinine => N-Methylhydantoin. Creatinine + H2O <=> N-Methylhydantoin + Ammonia (R02922, EC 3.5.4.21). Catalysed by cytosine/creatinine deaminase: PM3016_3455, PM3016_3458.
- L-Glutamate 5-semialdehyde => L-Glutamate. L-Glutamate 5-semialdehyde + NAD+ + H2O <=> L-Glutamate + NADH + H+ (R00245, EC 1.2.1.88). Catalysed by 1-pyrroline-5-carboxylate dehydrogenase: PM3016_7292.
- (S)-1-Pyrroline-5-carboxylate => L-Glutamate. (S)-1-Pyrroline-5-carboxylate + NAD+ + 2 H2O <=> L-Glutamate + NADH + H+ (R00707, EC 1.2.1.88). Catalysed by 1-pyrroline-5-carboxylate dehydrogenase: PM3016_7292.
- L-1-Pyrroline-3-hydroxy-5-carboxylate => Hydroxyproline. Hydroxyproline + NAD+ <=> L-1-Pyrroline-3-hydroxy-5-carboxylate + NADH + H+ (R03291, EC 1.5.1.2). Catalysed by pyrroline-5-carboxylate reductase: PM3016_5396.
- L-1-Pyrroline-3-hydroxy-5-carboxylate => Hydroxyproline. Hydroxyproline + NADP+ <=> L-1-Pyrroline-3-hydroxy-5-carboxylate + NADPH + H+ (R03293, EC 1.5.1.2). Catalysed by pyrroline-5-carboxylate reductase: PM3016_5396.
- L-4-Hydroxyglutamate semialdehyde => L-erythro-4-Hydroxyglutamate. L-erythro-4-Hydroxyglutamate + NADH + H+ <=> L-4-Hydroxyglutamate semialdehyde + NAD+ + H2O (R05051, EC 1.2.1.88). Catalysed by 1-pyrroline-5-carboxylate dehydrogenase: PM3016_7292.
- L-erythro-4-Hydroxyglutamate => (4R)-4-Hydroxy-2-oxoglutarate. D-Aspartate + (4R)-4-Hydroxy-2-oxoglutarate <=> Oxaloacetate + L-erythro-4-Hydroxyglutamate (R05053, EC 2.6.1.21). Catalysed by D-alanine transaminase: PM3016_1990.
- L-1-Pyrroline-3-hydroxy-5-carboxylate => L-erythro-4-Hydroxyglutamate. L-1-Pyrroline-3-hydroxy-5-carboxylate + NAD+ + 2 H2O <=> L-erythro-4-Hydroxyglutamate + NADH + H+ (R04444, EC 1.2.1.88). Catalysed by 1-pyrroline-5-carboxylate dehydrogenase: PM3016_7292.
- L-1-Pyrroline-3-hydroxy-5-carboxylate => L-erythro-4-Hydroxyglutamate. L-1-Pyrroline-3-hydroxy-5-carboxylate + NADP+ + 2 H2O <=> L-erythro-4-Hydroxyglutamate + NADPH + H+ (R04445, EC 1.2.1.88). Catalysed by 1-pyrroline-5-carboxylate dehydrogenase: PM3016_7292.
- Peptide => L-Proline. Peptide + H2O <=> L-Proline + Peptide (R00135, EC 3.4.11.5). Catalysed by proline iminopeptidase: PM3016_4595.

The pathway described above: Arginine and proline metabolism - Paenibacillus mucilaginosus 3016
KEGG pathway pmq00330
Class: Metabolism > Amino acid metabolism

Modules complete in this genome
- Polyamine biosynthesis, arginine => agmatine => putrescine => spermidine (M00133)
- Proline biosynthesis, glutamate => proline (M00015)
- Proline degradation, proline => glutamate (M00970)
- Proline metabolism (M00972)
